Pathway: Cationic antimicrobial peptide (CAMP) resistance - Escherichia coli O7:K1 IAI39 (ExPEC)
KEGG pathway ect01503
Organism: Escherichia coli O7:K1 IAI39 (ExPEC) (Prokaryotes > Bacteria > Enterobacteria > Escherichia)
Derived from the reference map by orthology, which does not show that the pathway is active here.
Class: Human Diseases > Drug resistance: antimicrobial

Cationic antimicrobial peptides (CAMPs) play an important role in host defense against microbial infection and are key components of the innate immune response. These are found among all classes of life ranging from prokaryotes to humans. In addition to the natural peptides, thousands of synthetic variants have been produced. CAMPs weaken the integrity of the bacterial inner and outer membranes and subsequently kill bacterial cells. On the other hand, bacteria have developed a number of mechanisms against CAMPs. These resistance mechanisms include decreased affinity to CAMPs by substitution of anionic cell surface constituents with cationic molecules; biosynthesis and crosslinking of cell envelope components; external trapping mechanisms that bind or neutralize the CAMPs by direct secretion of proteins, or the release of CAMPs binding molecules from the host cell surface; membrane efflux pumps; and production of peptidases.

Interactions and regulation (reference wiring, genes placed by orthology)
C18G peptide activates phoQ.
phoQ activates phoP.
phoP induces expression of crcA, yfbE, yfbF, yfbG, yfbH, arnT, yfbW, yfbJ and pmrD.
pmrD activates basR.
basR induces expression of yfbE, yfbF, yfbG, yfbH, arnT, yfbW, yfbJ and eptA.
basS activates basR.
sapA binds sapB.
sapD binds sapB.
sapF binds sapC.
nlpE activates cpxA.
cpxA activates cpxR.
cpxR induces expression of amiA/amiC/amiB, ybiS group (ybiS, erfK, ynhG, ycfS), degP, dsbA, ppiA and marA.
marA induces expression of acrA/ECIAI39_1633 [acrA], ECIAI39_1638 [acrB] and tolC.
acrA/ECIAI39_1633 [acrA] binds ECIAI39_1638 [acrB].
The complex of acrA/ECIAI39_1633 [acrA] + ECIAI39_1638 [acrB] binds tolC.
lpxA activates KDO2-lipid A.

Genes
phoQ (ECIAI39_2008): sensory histidine kinase in two-compoent regulatory system with PhoP [K07637; EC 2.7.13.3]
phoP (ECIAI39_2007): DNA-binding response regulator in two-component regulatory system with PhoQ [K07660]
eptB (ECIAI39_4054): putative metal dependent hydrolase [K12975; EC 2.7.8.42]
crcA (ECIAI39_0598): palmitoyl transferase for Lipid A [K12973; EC 2.3.1.251]
yfbE (ECIAI39_2400): uridine 5'-(beta-1-threo-pentapyranosyl-4-ulose diphosphate) aminotransferase, PLP-dependent [K07806; EC 2.6.1.87]
yfbF (ECIAI39_2401): undecaprenyl phosphate-L-Ara4FN transferase [K10012; EC 2.4.2.53]
yfbG (ECIAI39_2402): fused UDP-L-Ara4N formyltransferase; UDP-GlcA C-4'-decarboxylase [K10011; EC 2.1.2.13, 1.1.1.305]
yfbH (ECIAI39_2403): conserved hypothetical protein [K13014; EC 3.5.1.-]
arnT (ECIAI39_2404): 4-amino-4-deoxy-L-arabinose transferase [K07264; EC 2.4.2.43]
yfbW (ECIAI39_2405): conserved hypothetical protein; inner membrane protein [K12962]
yfbJ (ECIAI39_2406): conserved hypothetical protein; putative inner membrane protein [K12963]
pmrD (ECIAI39_2407): polymyxin resistance protein B [K19238]
basS (ECIAI39_4536): sensory histidine kinase in two-component regulatory system with BasR [K07643; EC 2.7.13.3]
basR (ECIAI39_4537): DNA-binding response regulator in two-component regulatory system with BasS [K07771]
eptA (ECIAI39_4538): putative metal dependent hydrolase [K03760; EC 2.7.8.43]
sapA (ECIAI39_1645): antimicrobial peptide transporter subunit; periplasmic-binding component of ABC superfamily transporter [K19226]
sapB (ECIAI39_1644): antimicrobial peptide transporter subunit; permease component of ABC superfamily transporter [K19227]
sapC (ECIAI39_1643): antimicrobial peptide transporter subunit; permease component of ABC superfamily transporter [K19228]
sapD (ECIAI39_1642): antimicrobial peptide transporter subunit; ATP-binding component of ABC superfamily transporter [K19229]
sapF (ECIAI39_1641): antimicrobial peptide transporter subunit; ATP-binding component of ABC superfamily transporter [K19230]
nlpE (ECIAI39_0455): lipoprotein involved with copper homeostasis and adhesion [K06079]
cpxA (ECIAI39_3084): sensory histidine kinase in two-component regulatory system with CpxR [K07640; EC 2.7.13.3]
cpxR (ECIAI39_3083): DNA-binding response regulator in two-component regulatory system with CpxA [K07662]
amiA (ECIAI39_2580): N-acetylmuramoyl-l-alanine amidase I [K01448; EC 3.5.1.28]
amiC (ECIAI39_3236): N-acetylmuramoyl-L-alanine amidase [K01448; EC 3.5.1.28]
amiB (ECIAI39_4633): N-acetylmuramoyl-l-alanine amidase II [K01448; EC 3.5.1.28]
ybiS (ECIAI39_0796): conserved hypothetical protein [K19236]
erfK (ECIAI39_1058): conserved hypothetical protein; putative NAD(P)-binding Rossmann-fold domain [K19236]
ynhG (ECIAI39_1380): conserved hypothetical protein [K19236]
ycfS (ECIAI39_2047): conserved hypothetical protein [K19236]
degP (ECIAI39_0165): serine endoprotease (protease Do), membrane-associated [K04771; EC 3.4.21.107]
dsbA (ECIAI39_3140): periplasmic protein disulfide isomerase I [K03673; EC 1.8.4.15]
ppiA (ECIAI39_3847): peptidyl-prolyl cis-trans isomerase A (rotamase A) [K03767; EC 5.2.1.8]
marA (ECIAI39_1827): DNA-binding transcriptional dual activator of multiple antibiotic resistance [K13632]
acrA (ECIAI39_0208): multidrug efflux system [K03585]
ECIAI39_1633: Putative efflux protein, membrane fusion (MFP) family precursor [K03585]
ECIAI39_1638: Putative efflux pump (Putative multidrug-efflux transport protein) [K18138]
tolC (ECIAI39_3532): transport channel [K12340]
lpxA (ECIAI39_0184): UDP-N-acetylglucosamine acetyltransferase [K00677; EC 2.3.1.129]

Related pathways
Amino sugar and nucleotide sugar metabolism; Lipopolysaccharide biosynthesis; Two-component system
